One subsystem of Path2Models BMID000000141761, a genome-scale metabolic model of Sulfuricurvum kujiense (strain ATCC BAA-921 / DSM 16994 / JCM 11577 / YK-1): 2 reactions and 2 genes.
The model assigns no subsystems; reactions are grouped by the KEGG pathway of their KEGG reaction, so a group may be only a fragment of its pathway. Arrows are two-way because the pipeline did not curate directions.

1. L-tyrosine:2-oxoglutarate aminotransferase, EC 2.6.1.1, 2.6.1.5, 2.6.1.57, 2.6.1.9
   2-oxoglutarate + L-tyrosine zwitterion <=> 3-(4-hydroxyphenyl)pyruvate + L-glutamate  (intracellular)
   Genes: Sulku_1483 or Sulku_1919

2. L-Tyrosine:oxygen oxidoreductase (deaminating), EC 1.4.3.2
   H(+) + H2O + dioxygen + L-tyrosine zwitterion <=> H(+) + NH4(+) + 3-(4-hydroxyphenyl)pyruvate + hydrogen peroxide  (intracellular)
   Genes: Sulku_1483 or Sulku_1919

Subsystem: Isoquinoline alkaloid biosynthesis